community_NP (SophiaSantos/DesignOptimizationMicrobialCommunities): Reactions with no subsystem (part 9 of 16)
Organism: an organism or community that the file does not name
2073 reactions.

1027. beta-D-Fructose 6-phosphate + D-Glyceraldehyde 3-phosphate <=> D-Erythrose 4-phosphate + D-Xylulose 5-phosphate (tadornatus) (R01830__cytop_tadornatus)
   D-Glyceraldehyde 3-phosphate (tadornatus) + beta-D-Fructose 6-phosphate (tadornatus) ⇌ D-Erythrose 4-phosphate (tadornatus) + D-Xylulose 5-phosphate (tadornatus)  (cytoplasmic (tadornatus))

1028. Sedoheptulose 7-phosphate + D-Glyceraldehyde 3-phosphate <=> D-Erythrose 4-phosphate + beta-D-Fructose 6-phosphate (tadornatus) (R01827__cytop_tadornatus)
   D-Glyceraldehyde 3-phosphate (tadornatus) + Sedoheptulose 7-phosphate (tadornatus) ⇌ D-Erythrose 4-phosphate (tadornatus) + beta-D-Fructose 6-phosphate (tadornatus)  (cytoplasmic (tadornatus))

1029. ATP + beta-D-Fructose <=> ADP + beta-D-Fructose 6-phosphate (tadornatus) (R03920__cytop_tadornatus)
   beta-D-Fructose (tadornatus) + ATP (tadornatus) ⇌ ADP (tadornatus) + beta-D-Fructose 6-phosphate (tadornatus)  (cytoplasmic (tadornatus))

1030. beta-D-Glucose 6-phosphate <=> beta-D-Fructose 6-phosphate (tadornatus) (R03321__cytop_tadornatus)
   beta-D-Glucose 6-phosphate (tadornatus) ⇌ beta-D-Fructose 6-phosphate (tadornatus)  (cytoplasmic (tadornatus))

1031. ATP + D-Fructose <=> ADP + beta-D-Fructose 6-phosphate (tadornatus) (R00867__cytop_tadornatus)
   D-Fructose (tadornatus) + ATP (tadornatus) ⇌ ADP (tadornatus) + beta-D-Fructose 6-phosphate (tadornatus)  (cytoplasmic (tadornatus))

1032. D-Mannose 6-phosphate <=> beta-D-Fructose 6-phosphate (tadornatus) (R01819__cytop_tadornatus)
   D-Mannose 6-phosphate (tadornatus) ⇌ beta-D-Fructose 6-phosphate (tadornatus)  (cytoplasmic (tadornatus))

1033. alpha-D-Glucose 6-phosphate <=> beta-D-Fructose 6-phosphate (tadornatus) (R02740__cytop_tadornatus)
   alpha-D-Glucose 6-phosphate (tadornatus) ⇌ beta-D-Fructose 6-phosphate (tadornatus)  (cytoplasmic (tadornatus))

1034. beta-D-Fructose 1,6-bisphosphate + H2O <=> beta-D-Fructose 6-phosphate + Orthophosphate (tadornatus) (R04780__cytop_tadornatus)
   H2O (tadornatus) + beta-D-Fructose 1,6-bisphosphate (tadornatus) ⇌ Orthophosphate (tadornatus) + beta-D-Fructose 6-phosphate (tadornatus)  (cytoplasmic (tadornatus))

1035. AMP + Orthophosphate <=> Adenine + D-Ribose 1,5-bisphosphate (tadornatus) (R10836__cytop_tadornatus)
   AMP (tadornatus) + Orthophosphate (tadornatus) ⇌ Adenine (tadornatus) + D-Ribose 1,5-bisphosphate (tadornatus)  (cytoplasmic (tadornatus))

1036. Adenine + 2-Deoxy-D-ribose 1-phosphate => Deoxyadenosine + Orthophosphate (tadornatus) (R02557__cytop_tadornatus)
   2-Deoxy-D-ribose 1-phosphate (tadornatus) + Adenine (tadornatus) → Deoxyadenosine (tadornatus) + Orthophosphate (tadornatus)  (cytoplasmic (tadornatus))

1037. Deoxyadenosine + H2O <=> Deoxyinosine + Ammonia (tadornatus) (R02556__cytop_tadornatus)
   Deoxyadenosine (tadornatus) + H2O (tadornatus) ⇌ Ammonia (tadornatus) + Deoxyinosine (tadornatus)  (cytoplasmic (tadornatus))

1038. ATP + L-Glutamate + Ammonia => ADP + Orthophosphate + L-Glutamine (tadornatus) (R00253__cytop_tadornatus)
   Ammonia (tadornatus) + ATP (tadornatus) + L-Glutamate (tadornatus) → L-Glutamine (tadornatus) + ADP (tadornatus) + Orthophosphate (tadornatus)  (cytoplasmic (tadornatus))

1039. L-Glutamine + D-Fructose 6-phosphate <=> L-Glutamate + D-Glucosamine 6-phosphate (tadornatus) (R00768__cytop_tadornatus)
   L-Glutamine (tadornatus) + D-Fructose 6-phosphate (tadornatus) ⇌ D-Glucosamine 6-phosphate (tadornatus) + L-Glutamate (tadornatus)  (cytoplasmic (tadornatus))

1040. N-Acetyl-D-glucosamine 6-phosphate + H2O <=> D-Glucosamine 6-phosphate + Acetate (tadornatus) (R02059__cytop_tadornatus)
   N-Acetyl-D-glucosamine 6-phosphate (tadornatus) + H2O (tadornatus) ⇌ Acetate (tadornatus) + D-Glucosamine 6-phosphate (tadornatus)  (cytoplasmic (tadornatus))

1041. Acetaldehyde + NAD+ + H2O <=> Acetate + NADH + H+ (tadornatus) (R00710__cytop_tadornatus)
   NAD+ (tadornatus) + H2O (tadornatus) + Acetaldehyde (tadornatus) ⇌ Acetate (tadornatus) + NADH (tadornatus) + H+ (tadornatus)  (cytoplasmic (tadornatus))

1042. H+ + O-Acetyl-L-serine + Thiosulfate <=> Acetate + S-Sulfo-L-cysteine (tadornatus) (R03132__cytop_tadornatus)
   O-Acetyl-L-serine (tadornatus) + Thiosulfate (tadornatus) + H+ (tadornatus) ⇌ Acetate (tadornatus) + S-Sulfo-L-cysteine (tadornatus)  (cytoplasmic (tadornatus))

1043. ATP + Acetate + CoA <=> ADP + Acetyl-CoA + Orthophosphate (tadornatus) (R00229__cytop_tadornatus)
   Acetate (tadornatus) + CoA (tadornatus) + ATP (tadornatus) ⇌ ADP (tadornatus) + Orthophosphate (tadornatus) + Acetyl-CoA (tadornatus)  (cytoplasmic (tadornatus))

1044. Orthophosphate + ADP + Acetyl-CoA + Oxaloacetate <=> ATP + CoA + Citrate (tadornatus) (R00352__cytop_tadornatus)
   ADP (tadornatus) + Orthophosphate (tadornatus) + Oxaloacetate (tadornatus) + Acetyl-CoA (tadornatus) ⇌ CoA (tadornatus) + Citrate (tadornatus) + ATP (tadornatus)  (cytoplasmic (tadornatus))

1045. Citrate <=> cis-Aconitate + H2O (tadornatus) (R01325__cytop_tadornatus)
   Citrate (tadornatus) ⇌ cis-Aconitate (tadornatus) + H2O (tadornatus)  (cytoplasmic (tadornatus))

1046. H2O + cis-Aconitate <=> Isocitrate (tadornatus) (R01900__cytop_tadornatus)
   cis-Aconitate (tadornatus) + H2O (tadornatus) ⇌ Isocitrate (tadornatus)  (cytoplasmic (tadornatus))

1047. Acetyl-CoA + Orthophosphate <=> CoA + Acetyl phosphate (tadornatus) (R00230__cytop_tadornatus)
   Orthophosphate (tadornatus) + Acetyl-CoA (tadornatus) ⇌ CoA (tadornatus) + Acetyl phosphate (tadornatus)  (cytoplasmic (tadornatus))

1048. Acetyl phosphate + H2O => Acetate + Orthophosphate (tadornatus) (R00317__cytop_tadornatus)
   H2O (tadornatus) + Acetyl phosphate (tadornatus) → Acetate (tadornatus) + Orthophosphate (tadornatus)  (cytoplasmic (tadornatus))

1049. D-glycero-alpha-D-manno-Heptose 1,7-bisphosphate + H2O <=> D-glycero-alpha-D-manno-Heptose 1-phosphate + Orthophosphate (tadornatus) (R09771__cytop_tadornatus)
   H2O (tadornatus) + D-glycero-alpha-D-manno-Heptose 1,7-bisphosphate (tadornatus) ⇌ D-glycero-alpha-D-manno-Heptose 1-phosphate (tadornatus) + Orthophosphate (tadornatus)  (cytoplasmic (tadornatus))

1050. D-glycero-alpha-D-manno-Heptose 1-phosphate + GTP <=> GDP-D-glycero-alpha-D-manno-heptose + Diphosphate (tadornatus) (R09772__cytop_tadornatus)
   D-glycero-alpha-D-manno-Heptose 1-phosphate (tadornatus) + GTP (tadornatus) ⇌ Diphosphate (tadornatus) + GDP-D-glycero-alpha-D-manno-heptose (tadornatus)  (cytoplasmic (tadornatus))

1051. 0.3 Starch + 0.5 GDP-D-glycero-alpha-D-manno-heptose + 0.7 UDP-N-acetyl-D-galactosamine => e-Carbohydrate (tadornatus) (e_Carbohydrate__cytop_tadornatus)
   0.6992 UDP-N-acetyl-D-galactosamine (tadornatus) + 0.4712 GDP-D-glycero-alpha-D-manno-heptose (tadornatus) + 0.3192 Starch (tadornatus) → e-Carbohydrate (tadornatus)  (cytoplasmic (tadornatus))

1052. ATP + H+ + Nicotinamide D-ribonucleotide <=> NAD+ + Diphosphate (tadornatus) (R00137__cytop_tadornatus)
   Nicotinamide D-ribonucleotide (tadornatus) + ATP (tadornatus) + H+ (tadornatus) ⇌ Diphosphate (tadornatus) + NAD+ (tadornatus)  (cytoplasmic (tadornatus))

1053. D-Glycerate + NAD+ <=> Hydroxypyruvate + NADH + H+ (tadornatus) (R01388__cytop_tadornatus)
   NAD+ (tadornatus) + D-Glycerate (tadornatus) ⇌ NADH (tadornatus) + Hydroxypyruvate (tadornatus) + H+ (tadornatus)  (cytoplasmic (tadornatus))

1054. D-Glyceraldehyde 3-phosphate + Orthophosphate + NAD+ <=> 3-Phospho-D-glyceroyl phosphate + NADH + H+ (tadornatus) (R01061__cytop_tadornatus)
   D-Glyceraldehyde 3-phosphate (tadornatus) + Orthophosphate (tadornatus) + NAD+ (tadornatus) ⇌ 3-Phospho-D-glyceroyl phosphate (tadornatus) + NADH (tadornatus) + H+ (tadornatus)  (cytoplasmic (tadornatus))

1055. ATP + 3-Phospho-D-glycerate <=> ADP + 3-Phospho-D-glyceroyl phosphate (tadornatus) (R01512__cytop_tadornatus)
   ATP (tadornatus) + 3-Phospho-D-glycerate (tadornatus) ⇌ 3-Phospho-D-glyceroyl phosphate (tadornatus) + ADP (tadornatus)  (cytoplasmic (tadornatus))

1056. 3-Phospho-D-glyceroyl phosphate + H2O => 3-Phospho-D-glycerate + Orthophosphate (tadornatus) (R01515__cytop_tadornatus)
   3-Phospho-D-glyceroyl phosphate (tadornatus) + H2O (tadornatus) → Orthophosphate (tadornatus) + 3-Phospho-D-glycerate (tadornatus)  (cytoplasmic (tadornatus))

1057. 3-Phospho-D-glycerate + NAD+ <=> 3-Phosphonooxypyruvate + NADH + H+ (tadornatus) (R01513__cytop_tadornatus)
   NAD+ (tadornatus) + 3-Phospho-D-glycerate (tadornatus) ⇌ 3-Phosphonooxypyruvate (tadornatus) + NADH (tadornatus) + H+ (tadornatus)  (cytoplasmic (tadornatus))

1058. O-Phospho-L-serine + 2-Oxoglutarate <=> 3-Phosphonooxypyruvate + L-Glutamate (tadornatus) (R04173__cytop_tadornatus)
   O-Phospho-L-serine (tadornatus) + 2-Oxoglutarate (tadornatus) ⇌ 3-Phosphonooxypyruvate (tadornatus) + L-Glutamate (tadornatus)  (cytoplasmic (tadornatus))

1059. ATP + L-Glutamate + L-Cysteine => ADP + Orthophosphate + gamma-L-Glutamyl-L-cysteine (tadornatus) (R00894__cytop_tadornatus)
   L-Cysteine (tadornatus) + ATP (tadornatus) + L-Glutamate (tadornatus) → ADP (tadornatus) + gamma-L-Glutamyl-L-cysteine (tadornatus) + Orthophosphate (tadornatus)  (cytoplasmic (tadornatus))

1060. ATP + gamma-L-Glutamyl-L-cysteine + Glycine => ADP + Orthophosphate + Glutathione (tadornatus) (R00497__cytop_tadornatus)
   Glycine (tadornatus) + gamma-L-Glutamyl-L-cysteine (tadornatus) + ATP (tadornatus) → ADP (tadornatus) + Orthophosphate (tadornatus) + Glutathione (tadornatus)  (cytoplasmic (tadornatus))

1061. 2 Glutathione + NAD+ <=> Glutathione disulfide + NADH + H+ (tadornatus) (R00094__cytop_tadornatus)
   NAD+ (tadornatus) + 2 Glutathione (tadornatus) ⇌ Glutathione disulfide (tadornatus) + NADH (tadornatus) + H+ (tadornatus)  (cytoplasmic (tadornatus))

1062. L-Cystine + 2 Glutathione <=> Glutathione disulfide + 2 L-Cysteine (tadornatus) (R01113__cytop_tadornatus)
   L-Cystine (tadornatus) + 2 Glutathione (tadornatus) ⇌ 2 L-Cysteine (tadornatus) + Glutathione disulfide (tadornatus)  (cytoplasmic (tadornatus))

1063. 2-Oxoglutarate + L-Cysteine <=> L-Glutamate + Mercaptopyruvate (tadornatus) (R00896__cytop_tadornatus)
   L-Cysteine (tadornatus) + 2-Oxoglutarate (tadornatus) ⇌ Mercaptopyruvate (tadornatus) + L-Glutamate (tadornatus)  (cytoplasmic (tadornatus))

1064. L-Alanine + 2-Oxoglutarate <=> Pyruvate + L-Glutamate (tadornatus) (R00258__cytop_tadornatus)
   L-Alanine (tadornatus) + 2-Oxoglutarate (tadornatus) ⇌ L-Glutamate (tadornatus) + Pyruvate (tadornatus)  (cytoplasmic (tadornatus))

1065. ATP + H2O + L-Glutamate + tRNA(Glu) => Diphosphate + AMP + L-Glutamyl-tRNA(Glu) (tadornatus) (R05578__cytop_tadornatus)
   ATP (tadornatus) + H2O (tadornatus) + L-Glutamate (tadornatus) + tRNA(Glu) (tadornatus) → Diphosphate (tadornatus) + L-Glutamyl-tRNA(Glu) (tadornatus) + AMP (tadornatus)  (cytoplasmic (tadornatus))

1066. 0.647955516964025 L-Isoleucyl-tRNA(Ile) + 0.4454694179127672 L-Threonyl-tRNA(Thr) + 0.13401086828755318 L-Histidyl-tRNA(His) + 0.6231937668494731 Glycyl-tRNA(Gly) + 0.061264581463587216 L-Cysteinyl-tRNA(Cys) + 0.5762640253614191 L-Lysyl-tRNA + 1.010597572412614 L-Leucyl-tRNA + 0.10458035243911247 L-Tryptophanyl-tRNA(Trp) + 0.6588665954013727 L-Glutamyl-tRNA(Glu) + 0.6545955393411114 L-Alanyl-tRNA + 0.3577139138405952 L-Tyrosyl-tRNA(Tyr) + 0.3880781828358137 L-Aspartyl-tRNA(Asp) + 0.7345697671901351 L-Valyl-tRNA(Val) + 0.36042871465622695 L-Phenylalanyl-tRNA(Phe) + 0.2865411739861992 L-Asparaginyl-tRNA(Asn) + 0.18377645266582135 L-Methionyl-tRNA + 0.4080674168668345 L-Prolyl-tRNA(Pro) + 0.5641252344533079 L-Seryl-tRNA(Ser) + 0.5045552420338729 L-Arginyl-tRNA(Arg) + 0.2251036752732087 Glutaminyl-tRNA => 0.36042871465622695 tRNA(Phe) + 0.13401086828755318 tRNA(His) + 0.6231937668494731 tRNA(Gly) + 1.010597572412614 tRNA(Leu) + 0.6545955393411114 tRNA(ala) + 0.10458035243911247 tRNA(Trp) + 0.6588665954013727 tRNA(Glu) + 0.2251036752732087 tRNA(Gln) + 0.5045552420338729 tRNA(Arg) + 0.4454694179127672 tRNA(Thr) + 0.7345697671901351 tRNA(Val) + 0.3880781828358137 tRNA(Asp) + 0.5762640253614191 tRNA(Lys) + 8.929758010235052 H2O + 0.061264581463587216 tRNA(Cys) + 1 e-Protein + 0.18377645266582135 tRNA(Met) + 0.2865411739861992 tRNA(Asn) + 0.4080674168668345 tRNA(Pro) + 0.3577139138405952 tRNA(Tyr) + 0.5641252344533079 tRNA(Ser) + 0.647955516964025 tRNA(Ile) (tadornatus) (e_Protein__cytop_tadornatus)
   0.576264 L-Lysyl-tRNA (tadornatus) + 0.388078 L-Aspartyl-tRNA(Asp) (tadornatus) + 0.134011 L-Histidyl-tRNA(His) (tadornatus) + 0.647956 L-Isoleucyl-tRNA(Ile) (tadornatus) + 0.658867 L-Glutamyl-tRNA(Glu) (tadornatus) + 0.0612646 L-Cysteinyl-tRNA(Cys) (tadornatus) + 0.504555 L-Arginyl-tRNA(Arg) (tadornatus) + 1.0106 L-Leucyl-tRNA (tadornatus) + 0.10458 L-Tryptophanyl-tRNA(Trp) (tadornatus) + 0.360429 L-Phenylalanyl-tRNA(Phe) (tadornatus) + 0.357714 L-Tyrosyl-tRNA(Tyr) (tadornatus) + 0.183776 L-Methionyl-tRNA (tadornatus) + 0.225104 Glutaminyl-tRNA (tadornatus) + 0.654596 L-Alanyl-tRNA (tadornatus) + 0.623194 Glycyl-tRNA(Gly) (tadornatus) + 0.286541 L-Asparaginyl-tRNA(Asn) (tadornatus) + 0.73457 L-Valyl-tRNA(Val) (tadornatus) + 0.408067 L-Prolyl-tRNA(Pro) (tadornatus) + 0.445469 L-Threonyl-tRNA(Thr) (tadornatus) + 0.564125 L-Seryl-tRNA(Ser) (tadornatus) → 0.564125 tRNA(Ser) (tadornatus) + 8.92976 H2O (tadornatus) + 0.388078 tRNA(Asp) (tadornatus) + 0.576264 tRNA(Lys) (tadornatus) + 0.183776 tRNA(Met) (tadornatus) + 0.286541 tRNA(Asn) (tadornatus) + 0.0612646 tRNA(Cys) (tadornatus) + 0.73457 tRNA(Val) (tadornatus) + 0.10458 tRNA(Trp) (tadornatus) + 0.445469 tRNA(Thr) (tadornatus) + 0.623194 tRNA(Gly) (tadornatus) + 0.134011 tRNA(His) (tadornatus) + 0.654596 tRNA(Ala) (tadornatus) + 0.408067 tRNA(Pro) (tadornatus) + 0.357714 tRNA(Tyr) (tadornatus) + 0.360429 tRNA(Phe) (tadornatus) + 0.504555 tRNA(Arg) (tadornatus) + 0.658867 tRNA(Glu) (tadornatus) + 0.647956 tRNA(Ile) (tadornatus) + 1.0106 tRNA(Leu) (tadornatus) + 0.225104 tRNA(Gln) (tadornatus) + e-Protein (tadornatus)  (cytoplasmic (tadornatus))

1067. ATP + H2O + L-Alanine + tRNA(Ala) => Diphosphate + AMP + L-Alanyl-tRNA (tadornatus) (R03038__cytop_tadornatus)
   L-Alanine (tadornatus) + tRNA(Ala) (tadornatus) + ATP (tadornatus) + H2O (tadornatus) → L-Alanyl-tRNA (tadornatus) + Diphosphate (tadornatus) + AMP (tadornatus)  (cytoplasmic (tadornatus))

1068. Uracil + 5-Phospho-alpha-D-ribose 1-diphosphate => UMP + Diphosphate (tadornatus) (R00966__cytop_tadornatus)
   Diphosphate (tadornatus) + UMP (tadornatus) → Uracil (tadornatus) + 5-Phospho-alpha-D-ribose 1-diphosphate (tadornatus)  (cytoplasmic (tadornatus))

1069. Guanine + 5-Phospho-alpha-D-ribose 1-diphosphate => GMP + Diphosphate (tadornatus) (R01229__cytop_tadornatus)
   Guanine (tadornatus) + 5-Phospho-alpha-D-ribose 1-diphosphate (tadornatus) → Diphosphate (tadornatus) + GMP (tadornatus)  (cytoplasmic (tadornatus))

1070. ATP + GMP => ADP + GDP (tadornatus) (R00332__cytop_tadornatus)
   ATP (tadornatus) + GMP (tadornatus) → ADP (tadornatus) + GDP (tadornatus)  (cytoplasmic (tadornatus))

1071. GMP + H2O <=> Guanosine + Orthophosphate (tadornatus) (R01227__cytop_tadornatus)
   H2O (tadornatus) + GMP (tadornatus) ⇌ Guanosine (tadornatus) + Orthophosphate (tadornatus)  (cytoplasmic (tadornatus))

1072. Guanine + alpha-D-Ribose 1-phosphate => Guanosine + Orthophosphate (tadornatus) (R02147__cytop_tadornatus)
   Guanosine (tadornatus) + Orthophosphate (tadornatus) → alpha-D-Ribose 1-phosphate (tadornatus) + Guanine (tadornatus)  (cytoplasmic (tadornatus))

1073. Guanine + H2O => Xanthine + Ammonia (tadornatus) (R01676__cytop_tadornatus)
   Guanine (tadornatus) + H2O (tadornatus) → Ammonia (tadornatus) + Xanthine (tadornatus)  (cytoplasmic (tadornatus))

1074. beta-Alanyl-CoA <=> Propenoyl-CoA + Ammonia (tadornatus) (R03046__cytop_tadornatus)
   beta-Alanyl-CoA (tadornatus) ⇌ Ammonia (tadornatus) + Propenoyl-CoA (tadornatus)  (cytoplasmic (tadornatus))

1075. ATP + Xanthosine 5'-phosphate + Ammonia => AMP + Diphosphate + GMP (tadornatus) (R01230__cytop_tadornatus)
   Ammonia (tadornatus) + ATP (tadornatus) + Xanthosine 5'-phosphate (tadornatus) → Diphosphate (tadornatus) + AMP (tadornatus) + GMP (tadornatus)  (cytoplasmic (tadornatus))

1076. UTP + D-Glucose 1-phosphate <=> Diphosphate + UDP-glucose (tadornatus) (R00289__cytop_tadornatus)
   D-Glucose 1-phosphate (tadornatus) + UTP (tadornatus) ⇌ Diphosphate (tadornatus) + UDP-glucose (tadornatus)  (cytoplasmic (tadornatus))

1077. Adenine + 5-Phospho-alpha-D-ribose 1-diphosphate => AMP + Diphosphate (tadornatus) (R00190__cytop_tadornatus)
   Diphosphate (tadornatus) + AMP (tadornatus) → Adenine (tadornatus) + 5-Phospho-alpha-D-ribose 1-diphosphate (tadornatus)  (cytoplasmic (tadornatus))

1078. Adenosine + Orthophosphate <=> Adenine + alpha-D-Ribose 1-phosphate (tadornatus) (R01561__cytop_tadornatus)
   Adenosine (tadornatus) + Orthophosphate (tadornatus) ⇌ alpha-D-Ribose 1-phosphate (tadornatus) + Adenine (tadornatus)  (cytoplasmic (tadornatus))

1079. Hypoxanthine + alpha-D-Ribose 1-phosphate => Inosine + Orthophosphate (tadornatus) (R01863__cytop_tadornatus)
   Hypoxanthine (tadornatus) + alpha-D-Ribose 1-phosphate (tadornatus) → Inosine (tadornatus) + Orthophosphate (tadornatus)  (cytoplasmic (tadornatus))

1080. IMP + H2O <=> Inosine + Orthophosphate (tadornatus) (R01126__cytop_tadornatus)
   IMP (tadornatus) + H2O (tadornatus) ⇌ Inosine (tadornatus) + Orthophosphate (tadornatus)  (cytoplasmic (tadornatus))

1081. UMP + H2O <=> Uridine + Orthophosphate (tadornatus) (R00963__cytop_tadornatus)
   UMP (tadornatus) + H2O (tadornatus) ⇌ Uridine (tadornatus) + Orthophosphate (tadornatus)  (cytoplasmic (tadornatus))

1082. Xanthine + alpha-D-Ribose 1-phosphate => Xanthosine + Orthophosphate (tadornatus) (R02297__cytop_tadornatus)
   Xanthosine (tadornatus) + Orthophosphate (tadornatus) → Xanthine (tadornatus) + alpha-D-Ribose 1-phosphate (tadornatus)  (cytoplasmic (tadornatus))

1083. ADP-ribose + H2O <=> alpha-D-Ribose 1-phosphate + AMP (tadornatus) (R01885__cytop_tadornatus)
   ADP-ribose (tadornatus) + H2O (tadornatus) ⇌ alpha-D-Ribose 1-phosphate (tadornatus) + AMP (tadornatus)  (cytoplasmic (tadornatus))

1084. Uridine + Orthophosphate <=> Uracil + alpha-D-Ribose 1-phosphate (tadornatus) (R01876__cytop_tadornatus)
   Uridine (tadornatus) + Orthophosphate (tadornatus) ⇌ alpha-D-Ribose 1-phosphate (tadornatus) + Uracil (tadornatus)  (cytoplasmic (tadornatus))

1085. Orthophosphate + Nicotinamide-beta-riboside <=> alpha-D-Ribose 1-phosphate + H+ + Nicotinamide (tadornatus) (R02294__cytop_tadornatus)
   Nicotinamide-beta-riboside (tadornatus) + Orthophosphate (tadornatus) ⇌ Nicotinamide (tadornatus) + alpha-D-Ribose 1-phosphate (tadornatus) + H+ (tadornatus)  (cytoplasmic (tadornatus))

1086. myo-Inositol + NAD+ <=> 2,4,6/3,5-Pentahydroxycyclohexanone + NADH + H+ (tadornatus) (R01183__cytop_tadornatus)
   myo-Inositol (tadornatus) + NAD+ (tadornatus) ⇌ 2,4,6/3,5-Pentahydroxycyclohexanone (tadornatus) + NADH (tadornatus) + H+ (tadornatus)  (cytoplasmic (tadornatus))

1087. scyllo-Inositol + NAD+ <=> 2,4,6/3,5-Pentahydroxycyclohexanone + NADH + H+ (tadornatus) (R09953__cytop_tadornatus)
   scyllo-Inositol (tadornatus) + NAD+ (tadornatus) ⇌ 2,4,6/3,5-Pentahydroxycyclohexanone (tadornatus) + NADH (tadornatus) + H+ (tadornatus)  (cytoplasmic (tadornatus))

1088. Ethanol + NAD+ <=> Acetaldehyde + NADH + H+ (tadornatus) (R00754__cytop_tadornatus)
   Ethanol (tadornatus) + NAD+ (tadornatus) ⇌ NADH (tadornatus) + Acetaldehyde (tadornatus) + H+ (tadornatus)  (cytoplasmic (tadornatus))

1089. Acetaldehyde + D-Glyceraldehyde 3-phosphate <=> 2-Deoxy-D-ribose 5-phosphate (tadornatus) (R01066__cytop_tadornatus)
   D-Glyceraldehyde 3-phosphate (tadornatus) + Acetaldehyde (tadornatus) ⇌ 2-Deoxy-D-ribose 5-phosphate (tadornatus)  (cytoplasmic (tadornatus))

1090. 2-Deoxy-D-ribose 5-phosphate + ADP <=> Deoxyribose + ATP (tadornatus) (R02750__cytop_tadornatus)
   2-Deoxy-D-ribose 5-phosphate (tadornatus) + ADP (tadornatus) ⇌ ATP (tadornatus) + Deoxyribose (tadornatus)  (cytoplasmic (tadornatus))

1091. 2-Deoxy-D-ribose 5-phosphate <=> 2-Deoxy-D-ribose 1-phosphate (tadornatus) (R02749__cytop_tadornatus)
   2-Deoxy-D-ribose 5-phosphate (tadornatus) ⇌ 2-Deoxy-D-ribose 1-phosphate (tadornatus)  (cytoplasmic (tadornatus))

1092. Thymine + 2-Deoxy-D-ribose 1-phosphate => Orthophosphate + Thymidine (tadornatus) (R01570__cytop_tadornatus)
   2-Deoxy-D-ribose 1-phosphate (tadornatus) + Thymine (tadornatus) → Thymidine (tadornatus) + Orthophosphate (tadornatus)  (cytoplasmic (tadornatus))

1093. Orthophosphate + Thymidine => dTMP + H2O (tadornatus) (R01569__cytop_tadornatus)
   Thymidine (tadornatus) + Orthophosphate (tadornatus) → dTMP (tadornatus) + H2O (tadornatus)  (cytoplasmic (tadornatus))

1094. UMP + Orthophosphate <=> Uracil + D-Ribose 1,5-bisphosphate (tadornatus) (R10838__cytop_tadornatus)
   Orthophosphate (tadornatus) + UMP (tadornatus) ⇌ Uracil (tadornatus) + D-Ribose 1,5-bisphosphate (tadornatus)  (cytoplasmic (tadornatus))

1095. D-Ribose 1,5-bisphosphate <=> D-Ribulose 1,5-bisphosphate (tadornatus) (R10555__cytop_tadornatus)
   D-Ribose 1,5-bisphosphate (tadornatus) ⇌ D-Ribulose 1,5-bisphosphate (tadornatus)  (cytoplasmic (tadornatus))

1096. 2 H2O + D-Ribulose 1,5-bisphosphate => 4 H+ + 3-Phospho-D-glycerate + 2-Phosphoglycolate (tadornatus) (R03140__cytop_tadornatus)
   D-Ribulose 1,5-bisphosphate (tadornatus) + 2 H2O (tadornatus) → 2-Phosphoglycolate (tadornatus) + 3-Phospho-D-glycerate (tadornatus) + 4 H+ (tadornatus)  (cytoplasmic (tadornatus))

1097. 2-Phosphoglycolate + H2O => Glycolate + Orthophosphate (tadornatus) (R01334__cytop_tadornatus)
   2-Phosphoglycolate (tadornatus) + H2O (tadornatus) → Glycolate (tadornatus) + Orthophosphate (tadornatus)  (cytoplasmic (tadornatus))

1098. Glycolate + NAD+ <=> Glyoxylate + NADH + H+ (tadornatus) (R00717__cytop_tadornatus)
   Glycolate (tadornatus) + NAD+ (tadornatus) ⇌ Glyoxylate (tadornatus) + NADH (tadornatus) + H+ (tadornatus)  (cytoplasmic (tadornatus))

1099. L-Serine + Glyoxylate <=> Hydroxypyruvate + Glycine (tadornatus) (R00588__cytop_tadornatus)
   Glyoxylate (tadornatus) + L-Serine (tadornatus) ⇌ Glycine (tadornatus) + Hydroxypyruvate (tadornatus)  (cytoplasmic (tadornatus))

1100. NAD+ + Glycine + Hydrogen sulfide <=> ADP-5-ethyl-4-methylthiazole-2-carboxylate + 3 H2O + H+ + Nicotinamide (tadornatus) (R12026__cytop_tadornatus)
   Glycine (tadornatus) + NAD+ (tadornatus) + Hydrogen sulfide (tadornatus) ⇌ Nicotinamide (tadornatus) + ADP-5-ethyl-4-methylthiazole-2-carboxylate (tadornatus) + 3 H2O (tadornatus) + H+ (tadornatus)  (cytoplasmic (tadornatus))

1101. ADP-5-ethyl-4-methylthiazole-2-carboxylate + H2O => 2-(2-Carboxy-4-methylthiazol-5-yl)ethyl phosphate + AMP (tadornatus) (R10711__cytop_tadornatus)
   ADP-5-ethyl-4-methylthiazole-2-carboxylate (tadornatus) + H2O (tadornatus) → AMP (tadornatus) + 2-(2-Carboxy-4-methylthiazol-5-yl)ethyl phosphate (tadornatus)  (cytoplasmic (tadornatus))

1102. Choline + NAD+ <=> Betaine aldehyde + NADH + H+ (tadornatus) (R08557__cytop_tadornatus)
   Choline (tadornatus) + NAD+ (tadornatus) ⇌ Betaine aldehyde (tadornatus) + NADH (tadornatus) + H+ (tadornatus)  (cytoplasmic (tadornatus))

1103. Choline + NADP+ <=> Betaine aldehyde + NADPH + H+ (tadornatus) (R08558__cytop_tadornatus)
   NADP+ (tadornatus) + Choline (tadornatus) ⇌ NADPH (tadornatus) + Betaine aldehyde (tadornatus) + H+ (tadornatus)  (cytoplasmic (tadornatus))

1104. ATP + Pyruvate + H+ + HCO3- => Orthophosphate + ADP + Oxaloacetate (tadornatus) (R00344__cytop_tadornatus)
   ATP (tadornatus) + HCO3- (tadornatus) + Pyruvate (tadornatus) + H+ (tadornatus) → ADP (tadornatus) + Orthophosphate (tadornatus) + Oxaloacetate (tadornatus)  (cytoplasmic (tadornatus))

1105. ITP + Oxaloacetate => IDP + Phosphoenolpyruvate + CO2 (tadornatus) (R00726__cytop_tadornatus)
   ITP (tadornatus) + Oxaloacetate (tadornatus) → Phosphoenolpyruvate (tadornatus) + CO2 (tadornatus) + IDP (tadornatus)  (cytoplasmic (tadornatus))

1106. ITP + Pyruvate <=> IDP + Phosphoenolpyruvate (tadornatus) (R00724__cytop_tadornatus)
   ITP (tadornatus) + Pyruvate (tadornatus) ⇌ Phosphoenolpyruvate (tadornatus) + IDP (tadornatus)  (cytoplasmic (tadornatus))

1107. 2-Phospho-D-glycerate <=> Phosphoenolpyruvate + H2O (tadornatus) (R00658__cytop_tadornatus)
   2-Phospho-D-glycerate (tadornatus) ⇌ Phosphoenolpyruvate (tadornatus) + H2O (tadornatus)  (cytoplasmic (tadornatus))

1108. dGTP + Pyruvate <=> dGDP + Phosphoenolpyruvate (tadornatus) (R01858__cytop_tadornatus)
   dGTP (tadornatus) + Pyruvate (tadornatus) ⇌ Phosphoenolpyruvate (tadornatus) + dGDP (tadornatus)  (cytoplasmic (tadornatus))

1109. ATP + dGMP <=> ADP + dGDP (tadornatus) (R02090__cytop_tadornatus)
   dGMP (tadornatus) + ATP (tadornatus) ⇌ ADP (tadornatus) + dGDP (tadornatus)  (cytoplasmic (tadornatus))

1110. dATP + Pyruvate <=> dADP + Phosphoenolpyruvate (tadornatus) (R01138__cytop_tadornatus)
   dATP (tadornatus) + Pyruvate (tadornatus) ⇌ dADP (tadornatus) + Phosphoenolpyruvate (tadornatus)  (cytoplasmic (tadornatus))

1111. ATP + dADP <=> ADP + dATP (tadornatus) (R01137__cytop_tadornatus)
   dADP (tadornatus) + ATP (tadornatus) ⇌ ADP (tadornatus) + dATP (tadornatus)  (cytoplasmic (tadornatus))

1112. Thioredoxin + ATP <=> Thioredoxin disulfide + H2O + dATP (tadornatus) (R02014__cytop_tadornatus)
   ATP (tadornatus) + Thioredoxin (tadornatus) ⇌ Thioredoxin disulfide (tadornatus) + dATP (tadornatus) + H2O (tadornatus)  (cytoplasmic (tadornatus))

1113. Mercaptopyruvate + Thioredoxin <=> Hydrogen sulfide + Pyruvate + Thioredoxin disulfide (tadornatus) (R03105__cytop_tadornatus)
   Mercaptopyruvate (tadornatus) + Thioredoxin (tadornatus) ⇌ Thioredoxin disulfide (tadornatus) + Pyruvate (tadornatus) + Hydrogen sulfide (tadornatus)  (cytoplasmic (tadornatus))

1114. O-Acetyl-L-serine + Hydrogen sulfide => L-Cysteine + Acetate (tadornatus) (R00897__cytop_tadornatus)
   O-Acetyl-L-serine (tadornatus) + Hydrogen sulfide (tadornatus) → L-Cysteine (tadornatus) + Acetate (tadornatus)  (cytoplasmic (tadornatus))

1115. L-Serine + Hydrogen sulfide <=> L-Cysteine + H2O (tadornatus) (R00891__cytop_tadornatus)
   L-Serine (tadornatus) + Hydrogen sulfide (tadornatus) ⇌ L-Cysteine (tadornatus) + H2O (tadornatus)  (cytoplasmic (tadornatus))

1116. L-Cysteine + 2-Oxoglutarate <=> Mercaptopyruvate + L-Glutamate (tadornatus) (R00895__cytop_tadornatus)
   L-Cysteine (tadornatus) + 2-Oxoglutarate (tadornatus) ⇌ Mercaptopyruvate (tadornatus) + L-Glutamate (tadornatus)  (cytoplasmic (tadornatus))

1117. L-Glutamate + NADP+ + H2O <=> 2-Oxoglutarate + Ammonia + NADPH + H+ (tadornatus) (R00248__cytop_tadornatus)
   NADP+ (tadornatus) + L-Glutamate (tadornatus) + H2O (tadornatus) ⇌ NADPH (tadornatus) + Ammonia (tadornatus) + 2-Oxoglutarate (tadornatus) + H+ (tadornatus)  (cytoplasmic (tadornatus))

1118. 3-Sulfino-L-alanine + 2-Oxoglutarate <=> 3-Sulfinylpyruvate + L-Glutamate (tadornatus) (R02619__cytop_tadornatus)
   3-Sulfino-L-alanine (tadornatus) + 2-Oxoglutarate (tadornatus) ⇌ 3-Sulfinylpyruvate (tadornatus) + L-Glutamate (tadornatus)  (cytoplasmic (tadornatus))

1119. 3-Sulfinylpyruvate + H2O => Sulfite + Pyruvate (tadornatus) (R04861__cytop_tadornatus)
   3-Sulfinylpyruvate (tadornatus) + H2O (tadornatus) → Sulfite (tadornatus) + Pyruvate (tadornatus)  (cytoplasmic (tadornatus))

1120. ATP + Pyruvate + H2O => AMP + Phosphoenolpyruvate + Orthophosphate (tadornatus) (R00199__cytop_tadornatus)
   ATP (tadornatus) + H2O (tadornatus) + Pyruvate (tadornatus) → Phosphoenolpyruvate (tadornatus) + AMP (tadornatus) + Orthophosphate (tadornatus)  (cytoplasmic (tadornatus))

1121. GTP + Oxaloacetate <=> GDP + Phosphoenolpyruvate + CO2 (tadornatus) (R00431__cytop_tadornatus)
   GTP (tadornatus) + Oxaloacetate (tadornatus) ⇌ Phosphoenolpyruvate (tadornatus) + CO2 (tadornatus) + GDP (tadornatus)  (cytoplasmic (tadornatus))

1122. UTP + Pyruvate <=> UDP + Phosphoenolpyruvate (tadornatus) (R00659__cytop_tadornatus)
   UTP (tadornatus) + Pyruvate (tadornatus) ⇌ UDP (tadornatus) + Phosphoenolpyruvate (tadornatus)  (cytoplasmic (tadornatus))

1123. GTP + Pyruvate <=> GDP + Phosphoenolpyruvate (tadornatus) (R00430__cytop_tadornatus)
   GTP (tadornatus) + Pyruvate (tadornatus) ⇌ Phosphoenolpyruvate (tadornatus) + GDP (tadornatus)  (cytoplasmic (tadornatus))

1124. ATP + Pyruvate <=> ADP + Phosphoenolpyruvate (tadornatus) (R00200__cytop_tadornatus)
   ATP (tadornatus) + Pyruvate (tadornatus) ⇌ ADP (tadornatus) + Phosphoenolpyruvate (tadornatus)  (cytoplasmic (tadornatus))

1125. CTP + Pyruvate <=> CDP + Phosphoenolpyruvate (tadornatus) (R00572__cytop_tadornatus)
   CTP (tadornatus) + Pyruvate (tadornatus) ⇌ Phosphoenolpyruvate (tadornatus) + CDP (tadornatus)  (cytoplasmic (tadornatus))

1126. CTP + Riboflavin <=> FMN + CDP (tadornatus) (R08574__cytop_tadornatus)
   CTP (tadornatus) + Riboflavin (tadornatus) ⇌ FMN (tadornatus) + CDP (tadornatus)  (cytoplasmic (tadornatus))

1127. ATP + FMN => Diphosphate + FAD (tadornatus) (R00161__cytop_tadornatus)
   ATP (tadornatus) + FMN (tadornatus) → Diphosphate (tadornatus) + FAD (tadornatus)  (cytoplasmic (tadornatus))

1128. FAD + H2O => AMP + FMN (tadornatus) (R00160__cytop_tadornatus)
   FAD (tadornatus) + H2O (tadornatus) → AMP (tadornatus) + FMN (tadornatus)  (cytoplasmic (tadornatus))

1129. ATP + Riboflavin <=> ADP + FMN (tadornatus) (R00549__cytop_tadornatus)
   ATP (tadornatus) + Riboflavin (tadornatus) ⇌ ADP (tadornatus) + FMN (tadornatus)  (cytoplasmic (tadornatus))

1130. H+ + 4-Amino-5-hydroxymethyl-2-methylpyrimidine diphosphate + 4-Methyl-5-(2-phosphooxyethyl)thiazole <=> Diphosphate + Thiamin monophosphate (tadornatus) (R03223__cytop_tadornatus)
   4-Amino-5-hydroxymethyl-2-methylpyrimidine diphosphate (tadornatus) + H+ (tadornatus) + 4-Methyl-5-(2-phosphooxyethyl)thiazole (tadornatus) ⇌ Diphosphate (tadornatus) + Thiamin monophosphate (tadornatus)  (cytoplasmic (tadornatus))

1131. Nicotinate D-ribonucleotide + Diphosphate + ADP + Orthophosphate <=> Nicotinate + 5-Phospho-alpha-D-ribose 1-diphosphate + ATP + H2O + H+ (tadornatus) (R01724__cytop_tadornatus)
   Diphosphate (tadornatus) + ADP (tadornatus) + Nicotinate D-ribonucleotide (tadornatus) + Orthophosphate (tadornatus) ⇌ ATP (tadornatus) + 5-Phospho-alpha-D-ribose 1-diphosphate (tadornatus) + H2O (tadornatus) + H+ (tadornatus) + Nicotinate (tadornatus)  (cytoplasmic (tadornatus))

1132. 2 H2O + S-Adenosyl-L-methionine <=> CO2 + S-Adenosyl-L-homocysteine + 6 H+ (tadornatus) (R04858__cytop_tadornatus)
   S-Adenosyl-L-methionine (tadornatus) + 2 H2O (tadornatus) ⇌ CO2 (tadornatus) + S-Adenosyl-L-homocysteine (tadornatus) + 6 H+ (tadornatus)  (cytoplasmic (tadornatus))

1133. S-Adenosyl-L-homocysteine + H2O <=> Adenosine + L-Homocysteine (tadornatus) (R00192__cytop_tadornatus)
   H2O (tadornatus) + S-Adenosyl-L-homocysteine (tadornatus) ⇌ Adenosine (tadornatus) + L-Homocysteine (tadornatus)  (cytoplasmic (tadornatus))

1134. 5-Methyltetrahydrofolate + L-Homocysteine <=> Tetrahydrofolate + L-Methionine (tadornatus) (R00946__cytop_tadornatus)
   L-Homocysteine (tadornatus) + 5-Methyltetrahydrofolate (tadornatus) ⇌ L-Methionine (tadornatus) + Tetrahydrofolate (tadornatus)  (cytoplasmic (tadornatus))

1135. ATP + H2O + L-Methionine + tRNA(Met) => Diphosphate + AMP + L-Methionyl-tRNA (tadornatus) (R03659__cytop_tadornatus)
   L-Methionine (tadornatus) + tRNA(Met) (tadornatus) + ATP (tadornatus) + H2O (tadornatus) → Diphosphate (tadornatus) + AMP (tadornatus) + L-Methionyl-tRNA (tadornatus)  (cytoplasmic (tadornatus))

1136. Diphosphate + H2O => 2 Orthophosphate (tadornatus) (R00004__cytop_tadornatus)
   Diphosphate (tadornatus) + H2O (tadornatus) → 2 Orthophosphate (tadornatus)  (cytoplasmic (tadornatus))

1137. Orthophosphate + ADP + Succinyl-CoA <=> ATP + CoA + Succinate (tadornatus) (R00405__cytop_tadornatus)
   Succinyl-CoA (tadornatus) + ADP (tadornatus) + Orthophosphate (tadornatus) ⇌ Succinate (tadornatus) + CoA (tadornatus) + ATP (tadornatus)  (cytoplasmic (tadornatus))

1138. L-Serine + Acetyl-CoA <=> O-Acetyl-L-serine + CoA (tadornatus) (R00586__cytop_tadornatus)
   L-Serine (tadornatus) + Acetyl-CoA (tadornatus) ⇌ O-Acetyl-L-serine (tadornatus) + CoA (tadornatus)  (cytoplasmic (tadornatus))

1139. O-Acetyl-L-serine + Thiosulfate + Thioredoxin + H+ => L-Cysteine + Sulfite + Thioredoxin disulfide + Acetate (tadornatus) (R04859__cytop_tadornatus)
   O-Acetyl-L-serine (tadornatus) + Thiosulfate (tadornatus) + Thioredoxin (tadornatus) + H+ (tadornatus) → L-Cysteine (tadornatus) + Acetate (tadornatus) + Sulfite (tadornatus) + Thioredoxin disulfide (tadornatus)  (cytoplasmic (tadornatus))

1140. L-Cystine + Sulfate + 2 H+ <=> H2O + L-Cysteine + S-Sulfo-L-cysteine (tadornatus) (R02409__cytop_tadornatus)
   L-Cystine (tadornatus) + 2 H+ (tadornatus) + Sulfate (tadornatus) ⇌ L-Cysteine (tadornatus) + S-Sulfo-L-cysteine (tadornatus) + H2O (tadornatus)  (cytoplasmic (tadornatus))

1141. ATP + H2O + L-Cysteine + tRNA(Cys) => Diphosphate + AMP + L-Cysteinyl-tRNA(Cys) (tadornatus) (R03650__cytop_tadornatus)
   L-Cysteine (tadornatus) + tRNA(Cys) (tadornatus) + ATP (tadornatus) + H2O (tadornatus) → Diphosphate (tadornatus) + L-Cysteinyl-tRNA(Cys) (tadornatus) + AMP (tadornatus)  (cytoplasmic (tadornatus))

1142. 2 H2O + L-Cysteine => 3-Sulfino-L-alanine + 4 H+ (tadornatus) (R00893__cytop_tadornatus)
   L-Cysteine (tadornatus) + 2 H2O (tadornatus) → 3-Sulfino-L-alanine (tadornatus) + 4 H+ (tadornatus)  (cytoplasmic (tadornatus))

1143. 5,10-Methenyltetrahydrofolate + H2O <=> 10-Formyltetrahydrofolate + H+ (tadornatus) (R01655__cytop_tadornatus)
   5,10-Methenyltetrahydrofolate (tadornatus) + H2O (tadornatus) ⇌ 10-Formyltetrahydrofolate (tadornatus) + H+ (tadornatus)  (cytoplasmic (tadornatus))

1144. Tetrahydrofolate + Formate + ATP <=> ADP + Orthophosphate + 10-Formyltetrahydrofolate (tadornatus) (R00943__cytop_tadornatus)
   Tetrahydrofolate (tadornatus) + ATP (tadornatus) + Formate (tadornatus) ⇌ ADP (tadornatus) + Orthophosphate (tadornatus) + 10-Formyltetrahydrofolate (tadornatus)  (cytoplasmic (tadornatus))

1145. Thiamin diphosphate + H2O <=> Thiamin monophosphate + Orthophosphate (tadornatus) (R00615__cytop_tadornatus)
   Thiamin diphosphate (tadornatus) + H2O (tadornatus) ⇌ Thiamin monophosphate (tadornatus) + Orthophosphate (tadornatus)  (cytoplasmic (tadornatus))

1146. Orthophosphate + ADP <=> ATP + H2O (tadornatus) (R00086__cytop_tadornatus)
   ADP (tadornatus) + Orthophosphate (tadornatus) ⇌ ATP (tadornatus) + H2O (tadornatus)  (cytoplasmic (tadornatus))

1147. Orthophosphate + Lactose <=> Lactose 6'-phosphate + H2O (tadornatus) (R04393__cytop_tadornatus)
   Lactose (tadornatus) + Orthophosphate (tadornatus) ⇌ Lactose 6'-phosphate (tadornatus) + H2O (tadornatus)  (cytoplasmic (tadornatus))

1148. Lactose 6'-phosphate + H2O <=> beta-D-Glucose + D-Galactose 6-phosphate (tadornatus) (R03256__cytop_tadornatus)
   Lactose 6'-phosphate (tadornatus) + H2O (tadornatus) ⇌ beta-D-Glucose (tadornatus) + D-Galactose 6-phosphate (tadornatus)  (cytoplasmic (tadornatus))

1149. ATP + beta-D-Glucose <=> ADP + beta-D-Glucose 6-phosphate (tadornatus) (R01600__cytop_tadornatus)
   beta-D-Glucose (tadornatus) + ATP (tadornatus) ⇌ ADP (tadornatus) + beta-D-Glucose 6-phosphate (tadornatus)  (cytoplasmic (tadornatus))

1150. alpha-D-Glucose 6-phosphate <=> beta-D-Glucose 6-phosphate (tadornatus) (R02739__cytop_tadornatus)
   alpha-D-Glucose 6-phosphate (tadornatus) ⇌ beta-D-Glucose 6-phosphate (tadornatus)  (cytoplasmic (tadornatus))

1151. beta-D-Glucose 1-phosphate <=> beta-D-Glucose 6-phosphate (tadornatus) (R02728__cytop_tadornatus)
   beta-D-Glucose 1-phosphate (tadornatus) ⇌ beta-D-Glucose 6-phosphate (tadornatus)  (cytoplasmic (tadornatus))

1152. Cellobiose + H2O <=> 2 beta-D-Glucose (tadornatus) (R00026__cytop_tadornatus)
   Cellobiose (tadornatus) + H2O (tadornatus) ⇌ 2 beta-D-Glucose (tadornatus)  (cytoplasmic (tadornatus))

1153. D-Galactose 6-phosphate <=> D-Tagatose 6-phosphate (tadornatus) (R03240__cytop_tadornatus)
   D-Galactose 6-phosphate (tadornatus) ⇌ D-Tagatose 6-phosphate (tadornatus)  (cytoplasmic (tadornatus))

1154. D-Tagatose 6-phosphate + ATP <=> D-Tagatose 1,6-bisphosphate + ADP (tadornatus) (R03236__cytop_tadornatus)
   D-Tagatose 6-phosphate (tadornatus) + ATP (tadornatus) ⇌ D-Tagatose 1,6-bisphosphate (tadornatus) + ADP (tadornatus)  (cytoplasmic (tadornatus))

1155. Nicotinate D-ribonucleoside + Orthophosphate <=> Nicotinate + alpha-D-Ribose 1-phosphate + H+ (tadornatus) (R02295__cytop_tadornatus)
   Nicotinate D-ribonucleoside (tadornatus) + Orthophosphate (tadornatus) ⇌ alpha-D-Ribose 1-phosphate (tadornatus) + H+ (tadornatus) + Nicotinate (tadornatus)  (cytoplasmic (tadornatus))

1156. Glycerol + NADP+ <=> D-Glyceraldehyde + NADPH + H+ (tadornatus) (R01041__cytop_tadornatus)
   NADP+ (tadornatus) + Glycerol (tadornatus) ⇌ D-Glyceraldehyde (tadornatus) + NADPH (tadornatus) + H+ (tadornatus)  (cytoplasmic (tadornatus))

1157. ATP + D-Glyceraldehyde => ADP + D-Glyceraldehyde 3-phosphate (tadornatus) (R01059__cytop_tadornatus)
   D-Glyceraldehyde (tadornatus) + ATP (tadornatus) → D-Glyceraldehyde 3-phosphate (tadornatus) + ADP (tadornatus)  (cytoplasmic (tadornatus))

1158. L-Serine + Indoleglycerol phosphate <=> L-Tryptophan + D-Glyceraldehyde 3-phosphate + H2O (tadornatus) (R02722__cytop_tadornatus)
   L-Serine (tadornatus) + Indoleglycerol phosphate (tadornatus) ⇌ D-Glyceraldehyde 3-phosphate (tadornatus) + L-Tryptophan (tadornatus) + H2O (tadornatus)  (cytoplasmic (tadornatus))

1159. Indoleglycerol phosphate <=> Indole + D-Glyceraldehyde 3-phosphate (tadornatus) (R02340__cytop_tadornatus)
   Indoleglycerol phosphate (tadornatus) ⇌ D-Glyceraldehyde 3-phosphate (tadornatus) + Indole (tadornatus)  (cytoplasmic (tadornatus))